AGORA2 Bacillus cereus BAG1X2 1, a genome-scale metabolic model of Bacillus cereus BAG1X2 1: subsystems with one or two reactions

Polycyclic aromatic hydrocarbon degradation
- 1-Hydroxy-2-naphthoate + 2 H+ + NADH + O2 -> 1,2-Naphthalenediol + CO2 + H2O + NAD+ in the cytosol. Salicylate hydroxylase (EC 1.14.13.1), encoded by ICI_RS10020.
- H+ + NADH + O2 + Salicylic acid, o-Hydroxybenzoic acid -> Catechol + CO2 + H2O + NAD+ in the cytosol. salicylate,NADH:oxygen oxidoreductase (1-hydroxylating, decarboxylating) (EC 1.14.13.1), encoded by ICI_RS10020.

D-Arginine and D-ornithine metabolism
- 2-Oxocarboxylate + D-arginine <-> 5-Guanidino-2-oxopentanoate + D-Amino acid + H+ in the cytosol. D-Arginine:2-oxoglutarate aminotransferase, encoded by WP_016079704.1 or WP_016081777.1.
- 2-Oxocarboxylate + D-ornithinium(1+) <-> 5-amino-2-oxopentanoic acid + D-Amino acid + H+ in the cytosol. D-Ornithine:2-oxoglutarate aminotransferase, encoded by WP_016079704.1 or WP_016081777.1.

Toluene degradation
- (Hydroxymethylphenyl)succinyl-CoA + NAD+ <-> Benzoylsuccinyl-CoA + H+ + NADH in the cytosol. (3S)-3-Hydroxyacyl-CoA:NAD+ oxidoreductase, encoded by ICI_RS24090.
- 4-Methylmuconolactone <-> 3-Methylmuconolactone in the cytosol. 4-Carboxymethyl-4-methylbut-2-en-1,4-olide methylmutase, encoded by WP_000839367.1.

Carbon fixation pathways in prokaryotes
- 3-hydroxypropanoyl-CoA(4-) <-> H2O + acryloyl-CoA(4-) in the cytosol. 3-Hydroxypropionyl-CoA hydro-lyase, encoded by WP_029441717.1 or WP_016081564.1 or WP_016080227.1 or ICI_RS29360 or WP_016079825.1 or ICI_RS21615 or WP_000914181.1 or WP_000776360.1 or WP_016080145.1 or WP_016081724.1.
- 3-hydroxypropanoyl-CoA(4-) + ADP + phosphate <-> 3-hydroxypropionate + ATP + CoA in the cytosol. 3-Hydroxypropionyl-CoA Synthatase, encoded by ICI_RS10700.

Glycine, serine and threonine metabolism
- 2-Aminobut-2-enoate + H2O <-> 2-Oxobutanoate + Ammonium in the cytosol. 2-Aminobut-2-enoate aminohydrolase (spontaneous), encoded by WP_016080995.1.

Tropane, piperidine and pyridine alkaloid biosynthesis
- Acetyl-CoA + Pseudotropine <-> Acetylpseudotropine + CoA in the cytosol. acetyl-CoA:pseudotropine O-acetyltransferase, encoded by ICI_RS19895 or WP_000764675.1.
- Acyl coenzyme A + Pseudotropine <-> CoA + H+ + O-Acylpseudotropine in the cytosol. acyl-CoA:pseudotropine O-acyltransferase, encoded by ICI_RS19895 or WP_000764675.1.

Phosphonate and phosphinate metabolism
- (2-Aminoethyl)phosphonate + Pyruvate -> L-alanine + Phosphonoacetaldehyde in the cytosol. 2 aminoethylphosphonate pyruvate transaminase (EC 2.6.1.37), encoded by ICI_RS05875.
- H2O + Phosphonoacetate <-> Acetate + phosphate in the cytosol. Phosphonoacetate phosphonohydrolase, encoded by WP_016080856.1.

Atrazine degradation
- Biuret + H2O <-> Allophanate + Ammonium in the cytosol. biuret amidohydrolase, encoded by WP_016080512.1 or ICI_RS18890 or ICI_RS18290 or WP_000957048.1.
- Biuret + H2O + H+ <-> CO2 + Ammonium + Urea in the cytosol. Biuret amidohydrolase, encoded by WP_016080512.1 or ICI_RS18890 or WP_000957048.1 or ICI_RS18290.

C5-branched dibasic acid metabolism
- (3S)-Citryl-CoA <-> Acetyl-CoA + H+ + Oxaloacetate in the cytosol. (3S)-citryl-CoA oxaloacetate-lyase (acetyl-CoA-forming), encoded by ICI_RS26805.

Oxidative phosphorylation
- 4 H+ [cytosol] + 0.5 O2 [cytosol] + Ubiquinol-8 [cytosol] -> H2O [cytosol] + 4 H+ [extracellular space] + Ubiquinone-8 [cytosol]. Cytochrome Cbb3 oxidase (Ubiquinol) (EC 1.10.3.10), encoded by 1053173.3.3837_8.peg or 1053173.3.3838_7.peg or 1053173.3.3839_6.peg or 1053173.3.3840_5.peg.
- H2O + Diphosphate -> H+ + 2 phosphate in the cytosol. Inorganic Diphosphatase (EC 3.6.1.1), encoded by WP_016081275.1 or ICI_RS13250.

Nicotine degradation
- 2,3-Dimethylmalate <-> Propionate + Pyruvate in the cytosol. 2,3-Dimethylmalate pyruvate-lyase, encoded by WP_016079909.1.

tRNA Charging
- L-Glutamyl-tRNA(Glu) + H+ + NADPH -> L-Glutamate 1-semialdehyde + NADP+ + tRNA (Glu) in the cytosol. glutamyl-tRNA reductase (EC 1.2.1.70), encoded by WP_016080167.1 or ICI_RS21390.
- ATP + L-glutamate + tRNA (Glu) -> AMP + L-Glutamyl-tRNA(Glu) + Diphosphate in the cytosol. Glutamyl-tRNA synthetase (EC 6.1.1.17), encoded by ICI_RS00050.

Glycosphingolipid metabolism
- gibberellin A1(1-) + H2O -> GA2 + D-Galactose in the cytosol. Beta-Galactosidase (EC 3.2.1.23), encoded by WP_016080561.1 or ICI_RS11810 or ICI_RS01060 or ICI_RS01035.

Arachidonic acid metabolism
- 5(S)-HPETE(1-) + 2 Reduced glutathione -> 5(S)-HETE + Oxidized glutathione + H2O in the cytosol. Glutathione Peroxidase (EC 1.11.1.9), encoded by WP_016081889.1.

Ubiquinone synthesis
- Protein C-Terminal S-Farnesyl-L-Cysteine + S-Adenosyl-L-methionine -> Protein C-Terminal S-Farnesyl-L-Cysteine Methyl Ester + S-Adenosyl-L-homocysteine + H+ in the cytosol. S-Adenosyl-L-Methionine:Protein-C-Terminal-S-Farnesyl-L-Cysteine O-Methyltransferase (EC 2.1.1.100), encoded by WP_000389102.1.

Biosynthesis of siderophore group nonribosomal peptides
- H2O + Isochorismate -> 2,3-Dihydro-2,3-dihydroxybenzoate + Pyruvate in the cytosol. isochorismatase (EC 3.3.2.1), encoded by WP_016082214.1 or ICI_RS13905 or ICI_RS13900 or WP_016081173.1 or ICI_RS20360 or WP_016083727.1 or ICI_RS01185 or WP_016080279.1 or WP_016081716.1 or WP_000816771.1 or ICI_RS24475 or ICI_RS07190 or WP_016082358.1.
- Isochorismate -> Pyruvate + Salicylic acid, o-Hydroxybenzoic acid in the cytosol. Isochorismate pyruvate-lyase (salicylate-forming) (EC 4.1.99.-), encoded by ICI_RS20090 or WP_016080310.1.

Taurine and hypotaurine metabolism
- L-cysteate(1-) + H+ -> CO2 + Taurine in the cytosol. 3-Sulfoalanine Carboxy-Lyase (EC 4.1.1.15, 4.1.1.29), encoded by WP_016079528.1 or ICI_RS18825 or WP_016080448.1.
- L-arginine + Taurine <-> Ornithine + Taurocyamine in the cytosol. L-arginine:taurine amidinotransferase, encoded by WP_000667688.1 or ICI_RS15670 or ICI_RS02785.

Histone phosphorylation
- Protein serine <-> [Protein]-D-serine in the cytosol. [Protein]-L-serine epimerase, encoded by ICI_RS21475 or WP_000774005.1.
- ATP + Protein histidine -> ADP + H+ + Protein N-pros-phosphohistidine in the cytosol. ATP:protein-L-histidine N(pi)-phosphotransferase, encoded by ICI_RS22175 or WP_016080076.1.

Limonene and pinene degradation
- cis-2-Methyl-5-isopropylhexa-2,5-dienal + H2O + NAD+ <-> cis-2-Methyl-5-isopropylhexa-2,5-dienoic acid + 2 H+ + NADH in the cytosol. cis-2-Methyl-5-isopropylhexa-2,5-dienal dehydrogenase, encoded by ICI_RS17955 or ICI_RS11030 or WP_016080543.1 or WP_016081670.1.
- H2O + NAD+ + trans-2-Methyl-5-isopropylhexa-2,5-dienal <-> 2 H+ + NADH + trans-2-Methyl-5-isopropylhexa-2,5-dienoic acid in the cytosol. trans-2-Methyl-5-isopropylhexa-2,5-dienal dehydrogenase, encoded by ICI_RS17955 or WP_016081670.1 or ICI_RS11030 or WP_016080543.1.

Primary amine metabolism
- H2O + N-Methyl-2-oxoglutaramate <-> 2-Oxoglutarate + methylammonium in the cytosol. N-Methyl-2-oxoglutaramate methylamidohydrolase, encoded by WP_016081938.1 or WP_016081516.1.

Cyanoamino acid metabolism
- (Z)-Phenylacetaldehyde oxime <-> Benzyl cyanide + H2O in the cytosol. (Z)-phenylacetaldehyde-oxime hydro-lyase, encoded by WP_016083959.1 or ICI_RS00790 or ICI_RS09285 or WP_016084547.1.

Aminophosphonate metabolism
- H2O + Phosphonoacetaldehyde -> Acetaldehyde + phosphate in the cytosol. phosphonoacetaldehyde hydrolase (EC 3.11.1.1), encoded by WP_016082378.1 or ICI_RS05870.

Lipoate metabolism
- ATP + Lipoate <-> lipoyl-AMP(1-) + Diphosphate in the cytosol. RE1944 (EC 2.3.1.65), encoded by ICI_RS04645.

Others
- ATP + Dephospho-CoA + H+ <-> Adenine + 2-(5-triphosphoribosyl)-3-dephospho-CoA in the cytosol. triphosphoribosyl-dephospho-CoA synthase, encoded by ICI_RS25530 or ICI_RS18470 or WP_000517539.1.
- H2O + Peptide-L-methionine + Oxidized thioredoxin <-> Peptide-L-methionine (R)-S-oxide + Reduced thioredoxin in the cytosol. Peptide-methionine thioredoxin-disulfide S-oxidoreductase, encoded by ICI_RS26165.